One subsystem of AGORA2 Escherichia coli KTE154, a genome-scale metabolic model of Escherichia coli KTE154, version 2.01: 28 reactions and 18 genes.

reaction | equation | compartment | EC | gene rule | PMID
oxidoreductase | 2-Octaprenyl-3-methyl-6-methoxy-1,4-benzoquinone + NADPH + O2 → H2O + NADP+ + 2-Octaprenyl-3-methyl-5-hydroxy-6-methoxy-1,4-benzoquinone | cytosol | 1.14.13.- | 1182728.3.3309_16.peg | -
3-demethylubiquinone-9 3-o-methyltransferase | S-Adenosyl-L-methionine + 2-Octaprenyl-3-methyl-5-hydroxy-6-methoxy-1,4-benzoquinone ⇌ S-Adenosyl-L-homocysteine + Ubiquinone-8 | cytosol | 2.1.1.64 | 1182728.3.2492_11.peg or 1182728.3.2492_11.peg or 1182728.3.252_11.peg or 1182728.3.252_11.peg | -
S-adenosylmethione,2-demthylmenaquinone methyltransferase (menaquinone 7) | S-Adenosyl-L-homocysteine + Menaquinol 7 + NADP+ → 2-Demethylmenaquinone 7 + S-Adenosyl-L-methionine + NADPH | cytosol | - | - | -
1,4-dihydroxy-2-naphthoate polyprenyltransferase | 2-Demethylmenaquinone 7 + CO2 + NADH + Diphosphate → 1,4-Dihydroxy-2-naphthoate + all-trans-Heptaprenyl diphosphate + NAD+ | cytosol | 2.5.1.74 | - | -
1,4-dihydroxy-2-naphthoate octaprenyltransferase | 1,4-Dihydroxy-2-naphthoate + all-trans-Octaprenyl diphosphate → 2-Demethylmenaquinone 8 + CO2 + H+ + Diphosphate | cytosol | - | 1182728.3.2033.peg | -
S-adenosylmethione:2-demthylmenaquinone methyltransferase (menaquinone 8) | 2-Demethylmenaquinone 8 + S-Adenosyl-L-methionine ⇌ S-Adenosyl-L-homocysteine + H+ + Menaquinone 8 | cytosol | - | 1182728.3.1936.peg | -
1,4-dihydroxy-2-naphthoate octaprenyltransferase | 1,4-Dihydroxy-2-naphthoate + H+ + all-trans-Octaprenyl diphosphate → 2-Demethylmenaquinol 8 + CO2 + Diphosphate | cytosol | 2.5.1.74 | - | -
S-adenosylmethione:2-demthylmenaquinole methyltransferase (menaquinone 8) | 2-Demethylmenaquinol 8 + S-Adenosyl-L-methionine → S-Adenosyl-L-homocysteine + H+ + Menaquinol 8 | cytosol | 2.1.1.163 | - | -
3-Dimethylubiquinonol 3-methyltransferase | 2-Octaprenyl-3-methyl-5-hydroxy-6-methoxy-1,4-benzoquinol + S-Adenosyl-L-methionine → S-Adenosyl-L-homocysteine + H+ + Ubiquinol-8 | cytosol | 2.1.1.64 | - | -
2-octaprenyl-6-hydroxyphenol methylase | 2-Octaprenyl-6-hydroxyphenol + S-Adenosyl-L-methionine → 2-Octaprenyl-6-methoxyphenol + S-Adenosyl-L-homocysteine + H+ | cytosol | 2.1.1.222, 2.1.1.64 | 1182728.3.2492_11.peg or 1182728.3.2492_11.peg or 1182728.3.252_11.peg or 1182728.3.252_11.peg | -
2-octaprenyl-6-methoxyphenol hydroxylase | 2-Octaprenyl-6-methoxyphenol + O2 → 2-Octaprenyl-6-methoxy-1,4-benzoquinone + H2O | cytosol | 1.14.13.- | 1182728.3.933.peg | -
2-octaprenyl-6-methoxyphenol hydroxylase (anaerobic) | 2-Octaprenyl-6-methoxyphenol + 2 ATP + 3 H2O + NAD+ → 2-Octaprenyl-6-methoxy-1,4-benzoquinol + 2 ADP + 3 H+ + NADH + 2 phosphate | cytosol | 1.14.13.- | - | -
2-Octaprenyl-6-methoxy-benzoquinol methylase | 2-Octaprenyl-6-methoxy-1,4-benzoquinol + S-Adenosyl-L-methionine → 2-Octaprenyl-3-methyl-6-methoxy- 1,4-benzoquinol + S-Adenosyl-L-homocysteine + H+ | cytosol | 2.1.1.201 | - | -
2-Octaprenyl-3-methyl-6-methoxy-1,4-benzoquinol hydroxylase (anaerobic) | 2-Octaprenyl-3-methyl-6-methoxy- 1,4-benzoquinol + 2 ATP + 3 H2O + NAD+ → 2-Octaprenyl-3-methyl-5-hydroxy-6-methoxy-1,4-benzoquinol + 2 ADP + 3 H+ + NADH + 2 phosphate | cytosol | 1.14.13.- | - | -
Chorismate pyruvate lyase | chorismate → 4-hydroxybenzoate + Pyruvate | cytosol | 4.1.3.40 | 1182728.3.2140_1.peg | -
Hydroxybenzoate octaprenyltransferase | 4-hydroxybenzoate + all-trans-Octaprenyl diphosphate → 3-Octaprenyl-4-hydroxybenzoate + Diphosphate | cytosol | 2.5.1.39 | 1182728.3.2141_4.peg | -
Octaprenyl-hydroxybenzoate decarboxylase | 3-Octaprenyl-4-hydroxybenzoate + H+ → 2-Octaprenylphenol + CO2 | cytosol | 4.1.1.- | 1182728.3.1944_6.peg | -
R04987 | 2-Octaprenylphenol + H+ + NADPH + O2 → 2-Octaprenyl-6-hydroxyphenol + H2O + NADP+ | cytosol | 1.14.13.- | 1182728.3.932.peg | -
2-Octaprenylphenol hydroxylase (anaerobic) | 2-Octaprenylphenol + 2 ATP + 3 H2O + NAD+ → 2-Octaprenyl-6-hydroxyphenol + 2 ADP + 3 H+ + NADH + 2 phosphate | cytosol | - | - | -
2 succinyl 6 hydroxy 2 4 cyclohexadiene 1 carboxylate synthase | 2-Oxoglutarate + H+ + Isochorismate ⇌ 2-Succinyl-6-hydroxy-2,4-cyclohexadiene-1-carboxylate + CO2 + Pyruvate | cytosol | 4.2.99.20, 2.2.1.9 | - | -
O-succinylbenzoate-CoA synthase | 2-Succinyl-6-hydroxy-2,4-cyclohexadiene-1-carboxylate → H2O + o-Succinylbenzoate | cytosol | 4.2.1.- | 1182728.3.284.peg | -
o-succinylbenzoate-CoA ligase | ATP + CoA + o-Succinylbenzoate → AMP + Diphosphate + O-Succinylbenzoyl-CoA | cytosol | 6.2.1.26 | 1182728.3.283.peg | -
1,4-dihydroxy-2-naphthoyl-CoA synthase | H+ + O-Succinylbenzoyl-CoA → 1,4-Dihydroxy-2-naphthoyl-CoA + H2O | cytosol | - | A317_RS01425 | -
1,4-dihydroxy-2-naphthoyl-CoA hydrolase | 1,4-Dihydroxy-2-naphthoyl-CoA + H2O → CoA + 1,4-Dihydroxy-2-naphthoate + H+ | cytosol | - | 1182728.3.4389.peg | -
naphthoate synthase | O-Succinylbenzoyl-CoA → CoA + 1,4-Dihydroxy-2-naphthoate | cytosol | 4.1.3.36 | 1182728.3.285.peg | -
isochorismate synthase | chorismate ⇌ Isochorismate | cytosol | 5.4.99.6 | 1182728.3.288.peg | -
2-succinyl-5-enolpyruvyl-6-hydroxy-3-cyclohexene-1-carboxylic-acid synthase | 2-Oxoglutarate + H+ + Isochorismate → 2-Succinyl-5-enolpyruvyl-6-hydroxy-3-cyclohexene-1-carboxylate + CO2 | cytosol | 2.2.1.9 | 1182728.3.287.peg | -
2-succinyl-6-hydroxy-2,4-cyclohexadiene-1-carboxylate synthase | 2-Succinyl-5-enolpyruvyl-6-hydroxy-3-cyclohexene-1-carboxylate → 2-Succinyl-6-hydroxy-2,4-cyclohexadiene-1-carboxylate + Pyruvate | cytosol | 4.2.99.20 | 1182728.3.286.peg | -

Genes: 1182728.3.3309_16.peg, 1182728.3.933.peg, 1182728.3.1936.peg, 1182728.3.2140_1.peg, 1182728.3.2033.peg, A317_RS01425, 1182728.3.2492_11.peg, 1182728.3.252_11.peg, 1182728.3.2141_4.peg, 1182728.3.288.peg, 1182728.3.4389.peg, 1182728.3.932.peg, 1182728.3.285.peg, 1182728.3.1944_6.peg, 1182728.3.287.peg, 1182728.3.286.peg, 1182728.3.283.peg, 1182728.3.284.peg

Subsystem: Ubiquinone and other terpenoid-quinone biosynthesis